One subsystem of Brevundimonas-naejangsanensis (paromita98/RECONSTRUCTION-OF-GENOME-SCALE-METABOLIC-MODEL), a genome-scale metabolic model of Brevundimonas naejangsanensis: 3 reactions and 1 gene.

reaction | equation | compartment | EC | gene rule | PMID
rxn04674 | S-Adenosyl-L-methionine + Demethylphylloquinone => H+ + S-Adenosyl-homocysteine + Vitamin K1 | cytosol | 2.1.1.163 | NZ_CP032707_1_789288_788560 | -
S-adenosylmethione:2-demthylmenaquinole methyltransferase (menaquinone 8) | S-Adenosyl-L-methionine + 2-Demethylmenaquinol 8 => H+ + S-Adenosyl-homocysteine + Menaquinol 8 | cytosol | 2.1.1.163 | NZ_CP032707_1_789288_788560 | -
RXN-9220 | S-Adenosyl-L-methionine + 2-[(2E,6E,10E,14E,18E)-3,7,11,15,19,23-hexamethyltetracosa-2,6,10,14,18,22-hexaen-1-yl]naphthalene-1,4-diol => H+ + S-Adenosyl-homocysteine + Menaquinol6 | cytosol | 2.1.1.163 | NZ_CP032707_1_789288_788560 | -

Subsystem: menaquinol-6 biosynthesis